Reactions with no subsystem in Blautia hydrogenotrophica (part 2 of 2)
Subsystem of 53443.0 (lanl/friendlyNets), a genome-scale metabolic model of Blautia hydrogenotrophica. It holds 213 reactions and 213 genes.

- Diglucosyl-1,2 diisoheptadecanoylglycerol + 24 CDPglycerol <=> Isoheptadecanoyllipoteichoic acid (n=24), linked, unsubstituted + 24 CMP + 24 H+ in the cytosol. isoheptadecanoyl-lipoteichoic acid synthesis (n=24), linked, unsubstituted (EC 2.7.8.12), encoded by WP_005947786.1 or WP_005947776.1.
- Undecaprenyl-diphospho-N-acetylmuramoyl-(N-acetylglucosamine)-L-alanyl-D-glutamyl-L-lysyl-D-alanyl-D-alanine + ATP + NH3 => Undecaprenyl-diphospho-N-acetylmuramoyl-(N-acetylglucosamine)-L-alanyl-D-glutaminyl-L-lysyl-D-alanyl-D-alanine + ADP + Phosphate + H+ in the cytosol. Undecaprenyl-diphospho-N-acetylmuramoyl-(N-acetylglucosamine)- (EC 6.3.1.2), encoded by WP_005946204.1.
- H+ + dATP + GMP <=> GDP + dADP in the cytosol. guanylate kinase (GMP:dATP), encoded by WP_005948675.1.
- 6-methyl-3-hydroxy-octanoyl-ACP <=> 6-methyl-trans-oct-2-enoyl-ACP + H2O in the cytosol. 6-methyl-3-hydroxy-octanoyl-ACP hydro-lyase (EC 4.2.1.0), encoded by WP_005948708.1.
- Brachiose + H2O => 2 D-Glucose in the cytosol. Isomaltose 6-alpha-D-glucanohydrolase (EC 3.2.1.10), encoded by WP_005950825.1 or WP_005949425.1.
- => RNA transcription in the cytosol. RNA transcription, encoded by (WP_005947825.1 or WP_005947827.1) and WP_005952424.1 and WP_040350339.1 and WP_005951007.1 and WP_005944687.1 and WP_005950477.1 and (WP_005947825.1 or WP_005947827.1) and WP_005946520.1.
- two linked disacharide pentapeptide and tetrapeptide murein units (uncrosslinked, middle of chain) + H2O <=> D-Alanine + two linked disacharide tetrapeptide murein units (uncrosslinked, middle of chain) in the cytosol. murein D,D-carboxypeptidase (murein5p4p) (periplasm) (EC 3.4.16.4), encoded by WP_021844927.1 or WP_155799602.1 or WP_040350729.1 or WP_005947374.1 or WP_005945863.1 or WP_005946642.1 or WP_005952260.1 or WP_005945577.1 or WP_005950013.1 or WP_040350405.1.
- two disacharide linked murein units, pentapeptide crosslinked tetrapeptide (A2pm->D-ala) (middle of chain) + H2O <=> D-Alanine + two disacharide linked murein units, tetrapeptide corsslinked tetrapeptide (A2pm->D-ala) (middle of chain) in the cytosol. murein D,D-carboxypeptidase (murein5px4p) (periplasm) (EC 3.4.16.4), encoded by WP_021844927.1 or WP_155799602.1 or WP_040350729.1 or WP_005947374.1 or WP_005945863.1 or WP_005946642.1 or WP_005952260.1 or WP_005945577.1 or WP_005950013.1 or WP_040350405.1.
- 45 ATP + 45 D-Alanine + Prenol-45n teichoic acid => 45 PPi + 45 AMP + 90 H+ + Prenol-45n teichoic acid-alanine substituted in the cytosol. D-alanine-poly(phosphoribitol) ligase (EC 6.1.1.13), no gene assigned.
- 24 ATP + 24 D-Alanine + Stearoyllipoteichoic acid (n=24), linked, unsubstituted => 24 PPi + 24 AMP + 48 H+ + Stearoyllipoteichoic acid (n=24), linked, D-alanine substituted in the cytosol. stearoyl-lipoteichoic acid synthesis (n=24), unlinked, D-alanine substituted, no gene assigned.
- two disacharide linked murein units, tetrapeptide corsslinked tetrapeptide (A2pm->D-ala) (middle of chain) + H2O <=> two linked disacharide tetrapeptide murein units (uncrosslinked, middle of chain) in the cytosol. murein D,D-endopeptidase (murein4px4p) (periplasm), encoded by WP_021844927.1 or WP_155799602.1 or WP_040350729.1 or WP_005947374.1 or WP_005945863.1 or WP_005946642.1 or WP_005952260.1 or WP_005945577.1 or WP_005950013.1 or WP_040350405.1.
- (R)-3-hydroxy-cis-vacc-11-enoyl-[acyl-carrier protein] <=> trans-3-cis-11-vacceoyl-[acyl-carrier protein] + H2O in the cytosol. 3-hydroxyacyl-[acyl-carrier-protein] dehydratase (n-C18:1) (EC 4.2.1.61), encoded by WP_005948708.1.
- 1,2-didodecanoyl-sn-glycerol 3-phosphate + CTP => CDP-1,2-didodecanoylglycerol + PPi + H+ in the cytosol. CDP-diacylglycerol synthetase (n-C12:0) (EC 2.7.7.41), encoded by WP_005950982.1.
- Aminoacetaldehyde + H2O + NAD => NADH + Glycine + 2 H+ in the cytosol. aldehyde dehydrogenase (aminoacetaldehyde, NAD), encoded by WP_005949777.1 or WP_005951914.1.
- Acetyl-CoA + Maltose => Acetyl-maltose + CoA in the cytosol. Acetyl-CoA:maltose O-acetyltransferase (EC 2.3.1.79), encoded by WP_005949119.1.
- Ala-Leu + H2O => L-Alanine + L-Leucine in the cytosol. aminopeptidase (EC 3.4.13.18), encoded by WP_005950462.1.
- Diglucosyl-1,2 diisotetradecanoylglycerol + 24 CDPglycerol <=> Isotetradecanoyllipoteichoic acid (n=24), linked, unsubstituted + 24 CMP + 24 H+ in the cytosol. isotetradecanoyl-lipoteichoic acid synthesis (n=24), linked, unsubstituted (EC 2.7.8.12), encoded by WP_005947786.1 or WP_005947776.1.
- => Protein biosynthesis in the cytosol. Protein biosynthesis, encoded by WP_005947810.1 or (WP_021846097.1 and WP_021845459.1 and WP_021845311.1 and WP_005949852.1 and WP_040350665.1 and WP_005947820.1 and WP_021845144.1 and WP_005945619.1 and WP_005950454.1 and WP_005950450.1 and WP_021844581.1 and WP_004222305.1 and WP_005950441.1 and WP_005950097.1 and WP_021844867.1 and WP_005950471.1 and WP_005947246.1 and WP_005944670.1 and WP_005950431.1 and WP_005945169.1 and WP_005950095.1 and WP_005950425.1 and WP_021845142.1 and WP_005947244.1 and WP_040350751.1 and WP_021845132.1 and WP_040350284.1 and WP_005950818.1 and WP_005950437.1 and WP_005952426.1 and WP_005949878.1 and WP_040350445.1 and WP_005950419.1 and WP_005950440.1 and WP_005952256.1 and WP_005950456.1 and WP_005945266.1 and WP_005950417.1 and WP_021845601.1 and WP_040350536.1 and WP_040350283.1 and WP_005950429.1 and WP_021845041.1 and WP_021845715.1 and WP_172676842.1 and WP_005945251.1 and WP_021845435.1 and WP_021845472.1 and WP_021845302.1 and WP_021845471.1 and WP_005949649.1 and WP_003497809.1 and WP_021845425.1 and WP_040350566.1 and WP_005946539.1 and WP_005950452.1 and WP_021845475.1 and WP_005950475.1 and WP_021845632.1 and WP_005951078.1 and WP_005945747.1 and WP_005947857.1 and WP_040350596.1 and WP_005950473.1 and WP_005950427.1 and WP_005952348.1 and WP_005950433.1 and WP_005945621.1 and WP_005950439.1) or WP_005947822.1 or WP_005949087.1.
- ATP + Phosphate <=> ADP + PPi in the cytosol. polyphosphate kinase (EC 2.7.4.1), encoded by WP_005946484.1.
- GDP-L-rhamnose + NADP <=> GDP-4-oxo-L-rhamnose + NADPH + H+ in the cytosol. dTDP-6-deoxy-L-mannose:NADP+ 4-oxidoreductase (EC 1.1.1.133), encoded by WP_005950008.1.
- H2O + NAD + Glyoxalate <=> Oxalate + NADH + 2 H+ in the cytosol. aldehyde dehydrogenase (glyoxylate, NAD), encoded by WP_005949777.1 or WP_005951914.1.
- 1,2-dihexadec-9-enoyl-sn-glycerol 3-phosphate + CTP => CDP-1,2-dihexadec-9-enoylglycerol + PPi + H+ in the cytosol. CDP-diacylglycerol synthetase (n-C16:1) (EC 2.7.7.41), encoded by WP_005950982.1.
- 1,2-dianteisopentadecanoyl-sn-glycerol 3-phosphate + CTP => PPi + H+ + CDP-1,2-dianteisopentadecanoylglycerol in the cytosol. anteisopentadecanoyl-phosphatidate cytidylyltransferase (EC 2.7.7.41), encoded by WP_005950982.1.
- N-Acetyl-D-glucosamine(anhydrous)N-Acetylmuramyl-tripeptide + H2O <=> L-alanine-D-glutamate-meso-2,6-diaminoheptanedioate + N-Acetyl-D-glucosamine(anhydrous)N-Acetylmuramic acid in the cytosol. N-Acetyl-D-glucosamine(anhydrous)N-Acetylmuramyl-tripeptide amidase, encoded by WP_040350465.1 or WP_005947855.1 or WP_005944633.1 or WP_040350725.1.
- 1,6-anhydrous-N-Acetylmuramyl-tripeptide + H2O <=> 1,6-anhydrous-N-Acetylmuramate + L-alanine-D-glutamate-meso-2,6-diaminoheptanedioate in the cytosol. anhydrous-N-Acetylmuramyl-tripeptide amidase, encoded by WP_040350465.1 or WP_005947855.1 or WP_005944633.1 or WP_040350725.1.
- 1,6-anhydrous-N-Acetylmuramyl-tetrapeptide + H2O <=> L-alanine-D-glutamate-meso-2,6-diaminoheptanedioate-D-alanine + 1,6-anhydrous-N-Acetylmuramate in the cytosol. anhydrous-N-Acetylmuramyl-tetrapeptide amidase, encoded by WP_040350465.1 or WP_005947855.1 or WP_005944633.1 or WP_040350725.1.
- N-Acetyl-D-glucosamine(anhydrous)N-Acetylmuramyl-tetrapeptide + H2O <=> L-alanine-D-glutamate-meso-2,6-diaminoheptanedioate-D-alanine + N-Acetyl-D-glucosamine(anhydrous)N-Acetylmuramic acid in the cytosol. N-Acetyl-D-glucosamine(anhydrous)N-Acetylmuramyl-tetrapeptide amidase, encoded by WP_040350465.1 or WP_005947855.1 or WP_005944633.1 or WP_040350725.1.
- 2-Acyl-sn-glycero-3-phosphoglycerol tetradec-7-enoyl + H2O => H+ + Glycerophosphoglycerol + tetradecenoate in the cytosol. Lysophospholipase L2 (2-acylglycerophosphoglycerol, n-C14:1) (EC 3.1.1.5), encoded by WP_005950802.1.
- NADH + H2O2 + H+ => 2 H2O + NAD in the cytosol. NADH:hydrogen-peroxide oxidoreductase (EC 1.11.1.1), encoded by WP_005951180.1 or WP_005951178.1.
- 1-Deoxy-D-xylulose + ATP => ADP + H+ + 1-deoxy-D-xylulose5-phosphate in the cytosol. 1-Deoxy-D-xylulose kinase (EC 2.7.1.-), encoded by WP_005951146.1 or WP_005949483.1 or WP_005946843.1 or WP_005952165.1 or WP_040350920.1 or WP_005947263.1 or WP_005951046.1.
- Dextrin + 5 H2O => 6 D-Glucose in the cytosol. Maltodextrin glucosidase (dextrin), encoded by WP_005950825.1 or WP_005949425.1.
- H2O + 1,3-Bisphospho-D-glycerate => Phosphate + H+ + 3-Phosphoglycerate in the cytosol. 3-Phospho-D-glyceroyl phosphate phosphohydrolase (EC 3.6.1.7), encoded by WP_005949838.1.
- D-Fructose + ATP => ADP + H+ + D-fructose-6-phosphate in the cytosol. ATP:D-fructose 6-phosphotransferase (EC 2.7.1.1, 2.7.1.4), encoded by WP_005949350.1.
- D-glucose-6-phosphate <=> D-fructose-6-phosphate in the cytosol. D-glucose-6-phosphate aldose-ketose-isomerase (EC 5.3.1.9), encoded by WP_005946912.1.
- H2O + Arbutin-6P <=> D-glucose-6-phosphate + Quinol in the cytosol. Arbutin 6-phosphate glucohydrolase (EC 3.2.1.86), encoded by WP_005951813.1.
- Octadecenoyl-ACP + H+ + 1-octadec-11-enoyl-sn-glycerol 3-phosphate => 1,2-dioctadec-11-enoyl-sn-glycerol 3-phosphate + ACP in the cytosol. 1-octadec-7-enoyl-sn-glycerol 3-phosphate O-acyltransferase (n-C18:1) (EC 2.3.1.51), encoded by WP_021844461.1 or WP_005952222.1.
- CTP + 1,2-dioctadec-11-enoyl-sn-glycerol 3-phosphate => PPi + H+ + CDP-1,2-dioctadec-11-enoylglycerol in the cytosol. CDP-diacylglycerol synthetase (n-C18:1) (EC 2.7.7.41), encoded by WP_005950982.1.
- 13-methyl-3-hydroxy-tetra-decanoyl-ACP <=> 13-methyl-trans-tetra-dec-2-enoyl-ACP + H2O in the cytosol. 13-methyl-3-hydroxy-tetra-decanoyl-ACP hydro-lyase (EC 4.2.1.0), encoded by WP_005948708.1.
- H2O + Salicin-6P => D-glucose-6-phosphate + Saligenin in the cytosol. 6-phospho-beta-glucosidase, encoded by WP_005951813.1.
- 1,2-dianteisoheptadecanoyl-sn-glycerol 3-phosphate + CTP => CDP-1,2-dianteisoheptadecanoylglycerol + PPi + H+ in the cytosol. anteisoheptadecanoyl-phosphatidate cytidylyltransferase (EC 2.7.7.41), encoded by WP_005950982.1.
- R-3-Hydroxyoctadecanoyl-acyl-carrierprotein- <=> trans-octadec-2-enoyl-[acyl-carrier protein] + H2O in the cytosol. 3-hydroxyacyl-[acyl-carrier-protein] dehydratase (n-C18:0) (EC 4.2.1.61), encoded by WP_005948708.1.
- 45 UDP-N-acetyl-D-galactosamine + 45 UDPglucuronate <=> teichuronic acid (GlcA + GalNac, 45 repeating unit) + 45 UDP + 45 UMP in the cytosol. teichuronic acid (n=45), unlinked, GalNAc-GlcA repeated, encoded by WP_005944748.1 or WP_005944735.1.
- hexadecanoyl-acp + Malonyl-acyl-carrierprotein- => CO2 + ACP + 3-Oxooctodecanoyl-ACP in the cytosol. 3-Oxooctodecanoyl-ACP:malonyl-[acyl-carrier-protein] C-acyltransferase (decarboxylating) (EC 2.3.1.0), encoded by WP_005948705.1.
- 3-Oxooctodecanoyl-ACP + NADPH + H+ <=> 3-Hydroxyoctodecanoyl-ACP + NADP in the cytosol. 3-Hydroxyoctodecanoyl-ACP:NADP+ oxidoreductase (EC 1.1.1.0), encoded by WP_005948704.1.
- 3-Hydroxyoctodecanoyl-ACP <=> trans-Octodec-2-enoyl-ACP + H2O in the cytosol. trans-Octodec-2-enoyl-ACP hydro-lyase (EC 4.2.1.0), encoded by WP_005948708.1.
- L-Lactate + Menaquinone 8 => Pyruvate + Menaquinol 8 in the cytosol. L-Lactate dehydrogenase (menaquinone) (EC 1.1.2.3), encoded by WP_005950756.1.
- Diglucosyl-1,2 dianteisopentadecanoylglycerol + 24 CDPglycerol <=> Anteisopentadecanoyllipoteichoic acid (n=24), linked, unsubstituted + 24 CMP + 24 H+ in the cytosol. anteisopentadecanoyl-lipoteichoic acid synthesis (n=24), linked, unsubstituted (EC 2.7.8.12), encoded by WP_005947786.1 or WP_005947776.1.
- 9-methyl-3-hydroxy-decanoyl-ACP <=> 9-methyl-trans-dec-2-enoyl-ACP + H2O in the cytosol. 9-methyl-3-hydroxy-decanoyl-ACP hydro-lyase (EC 4.2.1.0), encoded by WP_005948708.1.
- Diglucosyl-1,2 dianteisoheptadecanoylglycerol + 24 CDPglycerol <=> Anteisoheptadecanoyllipoteichoic acid (n=24), linked, unsubstituted + 24 CMP + 24 H+ in the cytosol. anteisoheptadecanoyl-lipoteichoic acid synthesis (n=24), linked, unsubstituted (EC 2.7.8.12), encoded by WP_005947786.1 or WP_005947776.1.
- 2-Acyl-sn-glycero-3-phosphoethanolamine tetradec-7-enoyl + H2O => H+ + Glycerophosphoethanolamine + tetradecenoate in the cytosol. Lysophospholipase L2 (2-acylglycerophosphoethanolamine, n-C14:1) (EC 3.1.1.5), encoded by WP_005950802.1.
- 1,2-dihexadecanoyl-sn-glycerol 3-phosphate + CTP => PPi + H+ + CDP-1,2-dihexadecanoylglycerol in the cytosol. CDP-diacylglycerol synthetase (n-C16:0) (EC 2.7.7.41), encoded by WP_005950982.1.
- Isopentenyldiphosphate + pendp => PPi + H+ + all-trans-Hexaprenyl diphosphate in the cytosol. PPTT (EC 2.5.1.-, 2.5.1.33), encoded by WP_005945772.1.
- Isopentenyldiphosphate + all-trans-Hexaprenyl diphosphate => all-trans-Heptaprenyl diphosphate + PPi + H+ in the cytosol. trans-hexaprenyltranstransferase (EC 2.5.1.-, 2.5.1.30), encoded by WP_005945772.1.
- Isopentenyldiphosphate + all-trans-Heptaprenyl diphosphate => Farnesylfarnesylgeraniol + PPi + H+ in the cytosol. rxn12008 (EC 2.5.1.-), no gene assigned.
- Diglucosyl-1,2 diisopentadecanoylglycerol + 24 CDPglycerol <=> Isopentadecanoyllipoteichoic acid (n=24), linked, unsubstituted + 24 CMP + 24 H+ in the cytosol. isopentadecanoyl-lipoteichoic acid synthesis (n=24), linked, unsubstituted (EC 2.7.8.12), encoded by WP_005947786.1 or WP_005947776.1.
- H2O + H+ + L-2-Lysophosphatidylethanolamine => Glycerophosphoethanolamine + ocdca in the cytosol. Lysophospholipase L1 (2-acylglycerophosphoethanolamine, n-C18:0) (periplasm) (EC 3.1.1.5), encoded by WP_005950802.1.
- 1,2-diisopentadecanoyl-sn-glycerol 3-phosphate + CTP => PPi + H+ + CDP-1,2-diisopentadecanoylglycerol in the cytosol. isopentadecanoyl-phosphatidate cytidylyltransferase (EC 2.7.7.41), encoded by WP_005950982.1.
- Dihydrolipoamide + NAD <=> NADH + H+ + Lipoamide in the cytosol. Dihydrolipoamide:NAD+ oxidoreductase (EC 1.8.1.4), encoded by WP_005949635.1 or WP_005945985.1.
- 2-tetradec-7-enoyl-sn-glycerol 3-phosphate + H2O => 2 H+ + Glycerol-3-phosphate + tetradecenoate in the cytosol. Lysophospholipase L2 (2-acylglycerophosphotidate, n-C14:1) (EC 3.1.1.5), encoded by WP_005950802.1.
- three disacharide linked murein units (tetrapeptide crosslinked tetrapeptide (A2pm->D-ala) & tetrapeptide corsslinked tetrapeptide (A2pm->D-ala)) (middle of chain) + H2O <=> three disacharide linked murein units (tetrapeptide crosslinked tetrapeptide (A2pm->D-ala), one uncrosslinked tetrapaptide) (middle of chain) in the cytosol. murein D,D-endopeptidase (murein4px4px4p) (periplasm), encoded by WP_021844927.1 or WP_155799602.1 or WP_040350729.1 or WP_005947374.1 or WP_005945863.1 or WP_005946642.1 or WP_005952260.1 or WP_005945577.1 or WP_005950013.1 or WP_040350405.1.
- cellobiose 6-phoshate + H2O => D-Glucose + D-glucose-6-phosphate in the cytosol. 6-phospho-beta-D-glucosyl-(1->4)-D-glucose 6-phosphoglucohydrolase (EC 3.2.1.86), encoded by WP_005951813.1.
- Diglucosyl-1,2 dimyristoylglycerol + 24 CDPglycerol <=> Myristoyllipoteichoic acid (n=24), linked, unsubstituted + 24 CMP + 24 H+ in the cytosol. myristoyl-lipoteichoic acid synthesis (n=24), linked, unsubstituted (EC 2.7.8.12), encoded by WP_005947786.1 or WP_005947776.1.
- ATP + NH3 + Undecaprenyl-diphospho-N-acetylmuramoyl--N-acetylglucosamine-L-ala-D-glu-meso-2-6-diaminopimeloyl-D-ala-D-ala => Undecaprenyl-diphospho-N-acetylmuramoyl-(N-acetylglucosamine)-L-alanyl-D-glutaminyl-meso-2,6-diaminopimeloyl-D-alanyl-D-alanine + ADP + Phosphate + H+ in the cytosol. Undecaprenyl-diphospho-N-acetylmuramoyl-(N-acetylglucosamine)- (EC 6.3.1.2), encoded by WP_005946204.1.
- 45 CDPglycerol + N-Acetyl-beta-D-mannosaminyl-1,4-N-acetyl-D- glucosaminyldiphosphoundecaprenol <=> 45 CMP + 45 H+ + Prenol-45n teichoic acid in the cytosol. CDP-glycerol:poly(glycerophosphate) glycerophosphotransferase (EC 2.7.8.12), encoded by (WP_005947786.1 or WP_005947776.1) and (WP_055165388.1 or WP_005945176.1).
- 45 UDP-glucose + Prenol-45n teichoic acid => 45 UDP + Prenol-45n teichoic acid-glucose substituted in the cytosol. Poly(glycerol-phosphate) alpha-glucosyltransferase (EC 2.4.1.52), no gene assigned.
- (R)-3-hydroxy-cis-myristol-7-eoyl-[acyl-carrier protein] <=> trans-3-cis-7-myristoleoyl-[acyl-carrier protein] + H2O in the cytosol. 3-hydroxyacyl-[acyl-carrier-protein] dehydratase (n-C14:1) (EC 4.2.1.61), encoded by WP_005948708.1.
- Diglucosyl-1,2 dipalmitoylglycerol + 24 CDPglycerol <=> Palmitoyllipoteichoic acid (n=24), linked, unsubstituted + 24 CMP + 24 H+ in the cytosol. palmitoyl-lipoteichoic acid synthesis (n=24), linked, unsubstituted (EC 2.7.8.12), encoded by WP_005947786.1 or WP_005947776.1.
- H2O + NAD + AIR <=> NADH + 2 Formate + 4 H+ + 4-Amino-5-phosphomethyl-2-methylpyrimidine in the cytosol. 4-amino-2-methyl-5-phosphomethylpyrimidine synthetase, encoded by WP_005949828.1.
- S-Adenosyl-L-methionine + 2 H+ + Cobalt-precorrin 2 <=> S-Adenosyl-homocysteine + Cobalt-precorrin 3 in the cytosol. Cobalt-precorrin-2 C(20)-methyltransferase (EC 2.1.1.151), encoded by WP_005944984.1.
- 1,2-diisoheptadecanoyl-sn-glycerol 3-phosphate + CTP => PPi + H+ + CDP-1,2-diisoheptadecanoylglycerol in the cytosol. isoheptadecanoyl-phosphatidate cytidylyltransferase (EC 2.7.7.41), encoded by WP_005950982.1.
- ATP + PPi + H+ <=> ADP + Triphosphate in the cytosol. polyphosphate kinase (EC 2.7.4.1), encoded by WP_005946484.1.
- AMP + Triphosphate <=> ADP + PPi in the cytosol. adenylate kinase (Inorganic triphosphate), encoded by WP_005950460.1.
- Reduced-Flavoproteins + 2 Cbi(II) + 2 ATP <=> Oxidized-Flavoproteins + 3 H+ + 2 Triphosphate + 2 Adenosyl cobinamide in the cytosol. rxn42230_c0 (EC 2.5.1.17), encoded by WP_040350428.1.
- H2O + TTP => PPi + 2 H+ + dTMP in the cytosol. Nucleoside triphosphate pyrophosphorylase (dttp) (EC 3.6.1.-), encoded by WP_040350675.1.
- 2-Oxobutyrate + 2-Hydroxyethyl-ThPP <=> TPP + 2-Aceto-2-hydroxybutanoate in the cytosol. (S)-2-Aceto-2-hydroxybutanoate pyruvate-lyase (carboxylating) (EC 2.2.1.6), encoded by WP_005948443.1 and WP_005946162.1.
- NAD + 4-(Phosphonooxy)-threonine => 3-Amino-2-oxopropyl phosphate + NADH + CO2 in the cytosol. 4-(phosphonooxy)threonine:NAD oxidoreductase (EC 1.1.1.262), encoded by WP_005952180.1 or WP_005949627.1 or WP_005944587.1.
- Corrinoid + Acetyl-CoA + 2 H+ <=> Methylcorrinoid + CoA + CO in the cytosol. acetyl-CoA:corrinoid protein O-acetyltransferase (EC 2.3.1.169), encoded by WP_040350265.1 or WP_005945338.1 or WP_005951681.1.
- 5-Hydroxyisourate + H2O => CO2 + H+ + (R)-Allantoin in the cytosol. rxn04132, no gene assigned.
- H2O + 5-Hydroxyisourate => Allantoin + CO2 + H+ in the cytosol. rxn04133, no gene assigned.
- NH3 + Glyoxalate => Iminoglycine + H2O in the cytosol. RXN-13329, no gene assigned.
- Enterobactin + fe3 => Fe-enterochlin in the extracellular space. enterobactin Fe(III) binding (spontaneous), no gene assigned.
- Succinylbenzoyl-CoA => CoA + 1-4-Dihydroxy-2-naphthoate in the cytosol. O-Succinylbenzoyl-CoA 1,4-dihydroxy-2-naphthoate-lyase (EC 4.1.3.36), no gene assigned.
- H2O + 30 UDP-glucose + 30 UDP-N-acetyl-D-galactosamine => 30 UDP + 30 H+ + 30 UMP + tcam in the cytosol. TECA4S, no gene assigned.
- 1,2-Diacyl-sn-glycerol dioctadecanoyl + UDP-glucose => Monoglucosyl-1,2 distearoylglycerol + UDP in the cytosol. stearoyl-UDP-glucosyltransferase (monoglucosyl), no gene assigned.
- UDP-glucose + Monoglucosyl-1,2 distearoylglycerol => UDP + Diglucosyl-1,2 distearoylglycerol in the cytosol. stearoyl-UDP-glucosyltransferase (diglucosyl), no gene assigned.
- Diglucosyl-1,2 distearoylglycerol + 24 CDPglycerol <=> Stearoyllipoteichoic acid (n=24), linked, unsubstituted + 24 CMP + 24 H+ in the cytosol. stearoyl-lipoteichoic acid synthesis (n=24), linked, unsubstituted (EC 2.7.8.12), encoded by WP_005947786.1 or WP_005947776.1.
- 24 UDP-N-acetylglucosamine + Stearoyllipoteichoic acid (n=24), linked, unsubstituted => 24 UDP + Stearoyllipoteichoic acid (n=24), linked, N-acetyl-D-glucosamine in the cytosol. stearoyl-lipoteichoic acid synthesis (n=24), linked, N-acetylglucosamine substituted (EC 2.7.8.-), no gene assigned.
- 24 UDP-glucose + Stearoyllipoteichoic acid (n=24), linked, unsubstituted => 24 UDP + Stearoyllipoteichoic acid (n=24), linked, glucose substituted in the cytosol. stearoyl-lipoteichoic acid synthesis (n=24), linked, glucose substituted (EC 2.4.1.52), no gene assigned.
- ATP + 1,2-Diacyl-sn-glycerol dioctadecanoyl => ADP + 1,2-dioctadecanoyl-sn-glycerol 3-phosphate in the cytosol. diacylglycerol kinase (n-C18:0) (EC 2.7.1.107), no gene assigned.
- 1,2-dioctadecanoyl-sn-glycerol 3-phosphate + CTP => CDP-1,2-dioctadecanoylglycerol + PPi + H+ in the cytosol. CDP-diacylglycerol synthetase (n-C18:0) (EC 2.7.7.41), encoded by WP_005950982.1.
- L-Serine + CDP-1,2-dioctadecanoylglycerol => CMP + 2 H+ + phosphatidylserine dioctadecanoyl in the cytosol. Phosphatidylserine syntase (n-C18:0) (EC 2.7.8.8), no gene assigned.
- phosphatidylserine dioctadecanoyl + 2 H+ => CO2 + phosphatidylethanolamine dioctadecanoyl in the cytosol. Phosphatidylserine decarboxylase (n-C18:0) (EC 4.1.1.65), no gene assigned.
- H2O + Adenosine 3-5-bisphosphate => Phosphate + AMP in the cytosol. Adenosine 3',5'-bisphosphate 3'-phosphohydrolase (EC 3.1.3.7), no gene assigned.
- NADPH + H+ + 3-oxotetradecanoyl-acp => 3-hydroxytetradecanoyl-acp + NADP in the cytosol. 3-oxoacyl-[acyl-carrier-protein] reductase, no gene assigned.
- 3-hydroxytetradecanoyl-acp => H2O + (2E)-Tetradecenoyl-[acp] in the cytosol. 3-hydroxyacyl-[acyl-carrier-protein] dehydrase, no gene assigned.
- Phosphate + Trehalose 6-phosphate => 6-O-phosphonato-alpha-D-glucopyranose + beta-D-Glucose 1-phosphate in the cytosol. trehalose 6-phosphate:phosphate b-D-glucosyltransferase (EC 2.4.1.216), no gene assigned.
- NADP + 6-O-phosphonato-alpha-D-glucopyranose => NADPH + H+ + 6-phospho-D-glucono-1-5-lactone in the cytosol. D-glucose-6-phosphate:NADP+ 1-oxidoreductase (EC 1.1.1.49), no gene assigned.
- H2O + AIR => 2 Formate + 4 H+ + 4-Amino-5-phosphomethyl-2-methylpyrimidine in the cytosol. 4-amino-2-methyl-5-phosphomethylpyrimidine synthetase, no gene assigned.
- H2S2O3 + O-Acetyl-L-serine + trdrd => Sulfite + Acetate + H+ + L-Cysteine + trdox in the cytosol. O3-acetyl-L-serine:thiosulfate 2-amino-2-carboxyethyltransferase (reducing, L-cysteine-forming) (EC 2.5.1.47, 2.5.1.49), encoded by WP_005945527.1 or WP_040350646.1 or WP_005948696.1.
- Peptide-L-methionine + H2O + trdox <=> Peptide-L-methionine (R)-S-oxide + trdrd in the cytosol. peptide-methionine:thioredoxin-disulfide S-oxidoreductase (EC 1.8.4.12), encoded by WP_005952558.1.
- H2CO3 + Holo-[carboxylase] + ATP => Carboxybiotin-carboxyl-carrier protein + ADP + Phosphate + H+ in the cytosol. biotin-carboxyl-carrier-protein:carbon-dioxide ligase (ADP-forming) (EC 6.3.4.14), encoded by (WP_005948706.1 or WP_005950295.1) and WP_005946666.1 and (WP_005948709.1 or WP_005950297.1).
- Acetyl-CoA + Carboxybiotin-carboxyl-carrier protein => Malonyl-CoA + Holo-[carboxylase] in the cytosol. Acetyl-CoA:carbon-dioxide ligase (ADP-forming) (EC 6.4.1.2), encoded by (WP_005948710.1 or WP_040350281.1) and WP_040350281.1.
- 2-Demethylmenaquinone 8 + NADH + H+ => 2-Demethylmenaquinol 8 + NAD in the cytosol. quinone reductase (EC 1.6.5.2, 1.6.5.3), encoded by WP_005949331.1 or WP_260784524.1.
- Fumarate + 2-Demethylmenaquinol 8 => Succinate + 2-Demethylmenaquinone 8 in the cytosol. fumarate reductase (EC 1.3.99.1), no gene assigned.